Tetracycline biosynthesis in Roseburia intestinalis XB6B4
Subsystem of Path2Models BMID000000142310, a genome-scale metabolic model of Roseburia intestinalis XB6B4. It holds 1 reaction and 1 gene.
The model assigns no subsystems; reactions are grouped by the KEGG pathway of their KEGG reaction, so a group may be only a fragment of its pathway. Arrows are two-way because the pipeline did not curate directions.

reaction | equation | compartment | EC | gene rule | PMID
MNXR358_i: Acetyl-CoA:carbon-dioxide ligase (ADP-forming) | H(+) + malonyl-CoA(5-) + ADP + phosphate <=> acetyl-CoA(4-) + ATP + bicarbonate | intracellular | 6.4.1.2 | RO1_41840 | -